Model Exported from COBRA Toolbox (emilpaulitz/PCM): Chlorocyclohexane and chlorobenzene degradation
Organism: an organism or community that the file does not name
8 reactions and 6 genes.

- NADPH + O2, oxygen + H+, proton + 2,4-Dichlorophenol -> H2O, water + NADP+ + 3,5-Dichlorocatechol in the chloroplast. 2,4-dichlorophenol,NADPH:oxygen oxidoreductase(6-hydroxylating), no gene assigned. Evidence and GPR from Uniprot or BRENDA
- H2O, water + trans-4-Carboxymethylenebut-2-en-4-olide -> 2-Maleylacetate in the chloroplast. 4-carboxymethylenebut-2-en-4-olide lactonohydrolase, no gene assigned. Evidence and GPR from Uniprot or BRENDA
- O2, oxygen + 3,6-Dichlorocatechol -> 2,5-Dichloro-cis,cis-muconate in the chloroplast. rxn03709, encoded by ATBla_1_1G60030. Imported from aragem model, gpr from Uniprot
- O2, oxygen + 3,6-Dichlorocatechol -> 2,5-Dichloro-cis,cis-muconate in the chloroplast. rxn03709, encoded by ATBla_1_1G64760. Imported from aragem model, gpr from Uniprot
- O2, oxygen + 3,6-Dichlorocatechol -> 2,5-Dichloro-cis,cis-muconate in the chloroplast. rxn03709, encoded by ATBla_1_1G70250. Imported from aragem model, gpr from Uniprot
- O2, oxygen + 3,6-Dichlorocatechol -> 2,5-Dichloro-cis,cis-muconate in the chloroplast. rxn03709, encoded by ATBla_1_3G23530. Imported from aragem model, gpr from Uniprot
- O2, oxygen + 3,6-Dichlorocatechol -> 2,5-Dichloro-cis,cis-muconate in the chloroplast. rxn03709, encoded by ATBla_1_3G41240. Imported from aragem model, gpr from Uniprot
- O2, oxygen + 3,6-Dichlorocatechol -> 2,5-Dichloro-cis,cis-muconate in the chloroplast. rxn03709, encoded by ATBla_1_4G39700. Imported from aragem model, gpr from Uniprot

Genes: ATBla_1_1G60030, ATBla_1_1G64760, ATBla_1_1G70250, ATBla_1_3G23530, ATBla_1_3G41240, ATBla_1_4G39700